One subsystem of Gut microbiome atlas model msp_0166, a genome-scale metabolic model of Bifidobacterium longum (metagenomic species pangenome msp_0166): 16 reactions.
The model file names no subsystems; reactions are grouped by the subsystem or pathway that their identifiers have in BiGG, VMH, KEGG or MetaCyc, so a group may be only a fragment of its pathway.

- NADH + H+ + Dihydrofolate => NAD + Tetrahydrofolate in the cytosol. 5,6,7,8-Tetrahydrofolate:NAD+ oxidoreductase (EC 1.5.1.3), no gene assigned.
- ATP + Formate + Tetrahydrofolate => ADP + Phosphate + 10-Formyltetrahydrofolate in the cytosol. Formate:tetrahydrofolate ligase (ADP-forming) (EC 3.5.4.9, 6.3.4.3), no gene assigned.
- H2O + 5-10-Methenyltetrahydrofolate <=> H+ + 10-Formyltetrahydrofolate in the cytosol. 5,10-Methenyltetrahydrofolate 5-hydrolase(decyclizing) (EC 3.5.4.9, 6.3.4.3), no gene assigned.
- 10-Formyltetrahydrofolate + L-Methionyl-tRNA => H+ + Tetrahydrofolate + N-Formylmethionyl-tRNA in the cytosol. 10-Formyltetrahydrofolate:L-methionyl-tRNA N-formyltransferase (EC 2.1.2.9), no gene assigned.
- 2 NADP + Tetrahydrofolate => 2 NADPH + 2 H+ + Folate in the cytosol. dihydrofolate reductase (EC 1.5.1.3), no gene assigned.
- 2 NAD + Tetrahydrofolate <=> 2 NADH + 2 H+ + Folate in the cytosol. 5,6,7,8-Tetrahydrofolate:NAD+ oxidoreductase (EC 1.5.1.3), no gene assigned.
- NADPH + H+ + Dihydrofolate => NADP + Tetrahydrofolate in the cytosol. 5,6,7,8-Tetrahydrofolate:NADP+ oxidoreductase (EC 1.5.1.3), no gene assigned.
- NADP + 5-10-Methylenetetrahydrofolate <=> NADPH + 5-10-Methenyltetrahydrofolate in the cytosol. 5,10-methylenetetrahydrofolate:NADP+ oxidoreductase (EC 1.5.1.5), no gene assigned.
- H2O + 5-10-Methenyltetrahydrofolate + GAR => 2 H+ + Tetrahydrofolate + N-Formyl-GAR in the cytosol. rxn03005 (EC 2.1.2.2), no gene assigned.
- NADPH + H+ + 5-10-Methylenetetrahydrofolate => NADP + 5-Methyltetrahydrofolate in the cytosol. 5-methyltetrahydrofolate:NADP+ oxidoreductase (EC 1.5.1.20, 1.7.99.5), no gene assigned.
- NAD + Dihydrofolate => NADH + H+ + Folate in the cytosol. Dihydrofolate:NAD+ oxidoreductase (EC 1.5.1.3), no gene assigned.
- NADP + Dihydrofolate => NADPH + H+ + Folate in the cytosol. Dihydrofolate:NADP+ oxidoreductase (EC 1.5.1.3), no gene assigned.
- ATP + 5-Formyltetrahydrofolate => ADP + Phosphate + 5-10-Methenyltetrahydrofolate in the cytosol. 5-Formyltetrahydrofolate cyclo-ligase (ADP-forming) (EC 6.3.3.2), no gene assigned.
- 2 H+ + 5-Formiminotetrahydrofolate => NH3 + 5-10-Methenyltetrahydrofolate in the cytosol. 5-Formiminotetrahydrofolate ammonia-lyase (cyclizing) (EC 4.3.1.4), no gene assigned.
- L-Glutamate + 5-Formyltetrahydrofolate => H+ + Tetrahydrofolate + N-Formyl-L-glutamate in the cytosol. 5-Formyltetrahydrofolate:L-glutamate N-formiminotransferase (EC 2.1.2.5), no gene assigned.
- NADH + H+ + 5-10-Methylenetetrahydrofolate => NAD + 5-Methyltetrahydrofolate in the cytosol. 5-methyltetrahydrofolate:NAD+ oxidoreductase (EC 1.5.1.20), no gene assigned.

Subsystem: One carbon pool by folate